A KEGG organism pathway
Organism: Halorubrum sp. CBA1229 (Prokaryotes > Archaea > Methanobacteriota > Halorubrum)
The steps and any description are KEGG's general ones. This genome's genes are matched to them by orthology.

Genes:
tuf (Hrr1229_006140): translation elongation factor EF-1 subunit alpha [K03231]
Hrr1229_006575: GTP-binding protein [K03231]
Hrr1229_011140: hypothetical protein [K07562]

The pathway described above: Nucleocytoplasmic transport - Halorubrum sp. CBA1229
KEGG pathway halq03013
Class: Genetic Information Processing > Translation

The exchange of molecules between the nucleus and cytoplasm is mediated through nuclear pore complexes (NPCs) embedded in the nuclear envelope. The NPC is composed of highly conserved, distinct structural modules: the inner pore ring, the cytoplasmic and nuclear rings as well as the cytoplasmic filaments and the nuclear basket. Nuclear transport receptors (e.g. importins and exportins) mediate translocation of cargos through the NPC. Cargo proteins harbouring a nuclear export signal (NES) bind to exportins and Ran-GTP to form an export complex in the nucleoplasm. Nuclear export of bulk mRNA is provided by the non-karyopherin transport proteins TAP-p15 in a Ran-GTP-independent manner. Several EJC factors are known to function in mRNA export.
